One subsystem of AGORA2 Carnobacterium maltaricum DSM 20722, a genome-scale metabolic model of Carnobacterium maltaricum DSM 20722, version 2.01: 4 reactions and 5 genes.
Reactions are grouped by the subsystem they have in other AGORA2 strains.

reaction | equation | compartment | EC | gene rule | PMID
Coproporphyrinogen Oxidase (O2 Required) | Coproporphyrinogen III + 2 proton + O2 => 2 Carbon dioxide + 2 Water + Protoporphyrinogen IX | cytoplasm | 1.3.3.3 | IV75_RS03030 | -
protoporphyrin hydrolase | 3 O2 + 2 Protoporphyrinogen IX => 6 Water + 2 Protoporphyrin | cytoplasm | 1.3.3.4 | IV75_RS10650 | -
Ferrochelatase, Cytosol | Fe2+ + Protoporphyrin => 2 proton + Protoheme | cytoplasm | - | IV75_RS12750 | -
glutamate-1-semialdehyde aminotransferase | L-Glutamate 1-semialdehyde <=> 5-Amino-4-oxopentanoate | cytoplasm | 5.4.3.8 | IV75_RS13635 or IV75_RS09320 | -

Genes: IV75_RS03030, IV75_RS12750, IV75_RS13635, IV75_RS09320, IV75_RS10650

Subsystem: Heme synthesis